# DNA replication - Bacillus sp. R45
KEGG pathway bacx03030
Organism: Bacillus sp. R45 (Prokaryotes > Bacteria > Bacilli > Bacillus)
Projected from a reference pathway through KEGG orthologs, so not all of it need apply to this organism.
Only part of this genome's gene assignments is listed here.
Class: Genetic Information Processing > Replication and repair

A complex network of interacting proteins and enzymes is required for DNA replication. Generally, DNA replication follows a multistep enzymatic pathway. At the DNA replication fork, a DNA helicase (DnaB or MCM complex) precedes the DNA synthetic machinery and unwinds the duplex parental DNA in cooperation with the SSB or RPA. On the leading strand, replication occurs continuously in a 5 to 3 direction, whereas on the lagging strand, DNA replication occurs discontinuously by synthesis and joining of short Okazaki fragments. In prokaryotes, the leading strand replication apparatus consists of a DNA polymerase (pol III core), a sliding clamp (beta), and a clamp loader (gamma delta complex). The DNA primase (DnaG) is needed to form RNA primers. Normally, during replication of the lagging-strand DNA template, an RNA primer is removed either by an RNase H or by the 5 to 3 exonuclease activity of DNA pol I, and the DNA ligase joins the Okazaki fragments. In eukaryotes, three DNA polymerases (alpha, delta, and epsilon) have been identified. DNA primase forms a permanent complex with DNA polymerase alpha. PCNA and RFC function as a clamp and a clamp loader. FEN 1 and RNase H1 remove the RNA from the Okazaki fragments and DNA ligase I joins the DNA.

Genes
- polA (L3V45_13635): DNA polymerase I [K02335; EC 2.7.7.7]
- dnaN (L3V45_00010): DNA polymerase III subunit beta [K02338; EC 2.7.7.7]
- holB (L3V45_00220): DNA polymerase III subunit delta' [K02341; EC 2.7.7.7]
- dnaX (L3V45_00135): DNA polymerase III subunit gamma/tau [K02343; EC 2.7.7.7]
